filtered-Reactions.tbl (DriesClose/Validation-PaRMMoSaHN): octane oxidation
Organism: an organism or community that the file does not name
57 reactions and 2 genes.

1. 2,5-dioxopentanoate:NADP+ 5-oxidoreductase (rxn00196_c0), EC 1.2.1.3, 1.1.1.70
   H2O + NADP + 2,5-Dioxopentanoate ⇌ 2 H+ + 2-Oxoglutarate + NADPH  (cytosol)
   Genes: KMAKEL_18435 or KMAKEL_18440

2. Acetaldehyde:NAD+ oxidoreductase (rxn00506_c0), EC 1.2.1.3, 1.1.1.70
   H2O + NAD + Acetaldehyde → 2 H+ + NADH + Acetate  (cytosol)
   Genes: KMAKEL_18435 or KMAKEL_18440

3. 3-aminopropanal:NAD+ oxidoreductase (rxn00653_c0), EC 1.2.1.3, 1.1.1.70
   2 H+ + NADH + beta-Alanine ⇌ H2O + NAD + 3-Aminopropanal  (cytosol)
   Genes: KMAKEL_18435 or KMAKEL_18440

4. Butanoate:CoA ligase (AMP-forming) (rxn00873_c0), EC 6.2.1.3
   ATP + CoA + Butyrate → H+ + AMP + PPi + Butyryl-CoA  (cytosol)

5. Palmitate:CoA ligase (AMP-forming) (rxn00947_c0), EC 6.2.1.3
   ATP + CoA + Palmitate → H+ + AMP + PPi + Palmitoyl-CoA  (cytosol)

6. D-Glyceraldehyde:NAD+ oxidoreductase (rxn01286_c0), EC 1.2.1.3, 1.1.1.70
   H2O + NAD + D-Glyceraldehyde → 2 H+ + NADH + Glycerate  (cytosol)
   Genes: KMAKEL_18435 or KMAKEL_18440

7. 4-Aminobutyraldehyde:NAD+ oxidoreductase (rxn01459_c0), EC 1.2.1.3, 1.1.1.70
   H2O + NADP + 4-Aminobutanal → 2 H+ + NADPH + GABA  (cytosol)
   Genes: KMAKEL_18435 or KMAKEL_18440

8. 4-aminobutanal:NAD+ 1-oxidoreductase (rxn01851_c0), EC 1.2.1.3, 1.1.1.70
   H2O + NAD + 4-Aminobutanal → 2 H+ + NADH + GABA  (cytosol)
   Genes: KMAKEL_18435 or KMAKEL_18440

9. Indole-3-acetaldehyde:NAD+ oxidoreductase (rxn01937_c0), EC 1.2.1.3, 1.1.1.70
   H2O + NAD + Indoleacetaldehyde ⇌ 2 H+ + NADH + Indoleacetate  (cytosol)
   Genes: KMAKEL_18435 or KMAKEL_18440

10. 2-Propyn-1-al:NAD+ oxidoreductase (rxn02106_c0), EC 1.2.1.3, 1.1.1.70
   H2O + NAD + 2-Propyn-1-al ⇌ 2 H+ + NADH + Propynoate  (cytosol)
   Genes: KMAKEL_18435 or KMAKEL_18440

11. D-Glucuronolactone:NAD+ oxidoreductase (rxn02122_c0), EC 1.2.1.3, 1.1.1.70
   2 H2O + NAD + Glucurone → 3 H+ + NADH + D-Glucarate  (cytosol)
   Genes: KMAKEL_18435 or KMAKEL_18440

12. 4-Trimethylammoniobutanal:NAD+ 1-oxidoreductase (rxn02350_c0), EC 1.2.1.3, 1.1.1.70
   H2O + NAD + 4-Trimethylammoniobutanal ⇌ 2 H+ + NADH + gamma-butyrobetaine  (cytosol)
   Genes: KMAKEL_18435 or KMAKEL_18440

13. 3,4-Dihydroxyphenylacetaldehyde:NAD+ oxidoreductase (rxn02364_c0), EC 1.2.1.3, 1.1.1.70
   H2O + NAD + Protocatechuatealdehyde ⇌ 2 H+ + NADH + Homoprotocatechuate  (cytosol)
   Genes: KMAKEL_18435 or KMAKEL_18440

14. (S)-Methylmalonate semialdehyde:NAD+ oxidoreductase (rxn02729_c0), EC 1.2.1.3, 1.1.1.70
   H2O + NAD + 3-Oxo-2-methylpropanoate ⇌ 2 H+ + NADH + Methylmalonate  (cytosol)
   Genes: KMAKEL_18435 or KMAKEL_18440

15. Imidazole acetaldehyde:NAD+ oxidoreductase (rxn02853_c0), EC 1.2.1.3, 1.1.1.70
   H2O + NAD + Imidazole acetaldehyde ⇌ 2 H+ + NADH + 4-Imidazoleacetate  (cytosol)
   Genes: KMAKEL_18435 or KMAKEL_18440

16. 3alpha,7alpha-Dihydroxy-5beta-cholestan-26-al:NAD+ oxidoreductase (rxn03106_c0), EC 1.2.1.3, 1.1.1.70
   H2O + NAD + 3alpha,7alpha-Dihydroxy-5beta-cholestan-26-al ⇌ 2 H+ + NADH + 3alpha,7alpha-Dihydroxy-5beta-cholestanate  (cytosol)
   Genes: KMAKEL_18435 or KMAKEL_18440

17. 3,4-Dihydroxymandelaldehyde:NAD+ oxidoreductase (rxn03335_c0), EC 1.2.1.3, 1.1.1.70
   H2O + NAD + 3,4-Dihydroxymandelaldehyde ⇌ 2 H+ + NADH + Dihydroxymandelic acid  (cytosol)
   Genes: KMAKEL_18435 or KMAKEL_18440

18. 3-Methoxy-4-hydroxyphenylglycolaldehyde:NAD+ oxidoreductase (rxn03343_c0), EC 1.2.1.3, 1.1.1.70
   H2O + NAD + 3-Methoxy-4-hydroxyphenylglycolaldehyde ⇌ 2 H+ + NADH + Vanillylmandelic acid  (cytosol)
   Genes: KMAKEL_18435 or KMAKEL_18440

19. 5-Hydroxyindoleacetaldehyde:NAD+ oxidoreductase (rxn03354_c0), EC 1.2.1.3, 1.1.1.70
   H2O + NAD + 5-Hydroxyindoleacetaldehyde ⇌ 2 H+ + NADH + 5-Hydroxyindoleacetate  (cytosol)
   Genes: KMAKEL_18435 or KMAKEL_18440

20. N4-Acetylaminobutanal:NAD+ oxidoreductase (rxn03423_c0), EC 1.2.1.3, 1.1.1.70
   H2O + NAD + N4-Acetylaminobutanal ⇌ 2 H+ + NADH + 4-Acetamidobutanoate  (cytosol)
   Genes: KMAKEL_18435 or KMAKEL_18440

21. Chloroacetaldehyde:NAD+ oxidoreductase (rxn03598_c0), EC 1.2.1.3, 1.1.1.70
   H2O + NAD + 2-Chloroethanal ⇌ 2 H+ + NADH + Chloroacetic acid  (cytosol)
   Genes: KMAKEL_18435 or KMAKEL_18440

22. Aldehyde:NAD+ oxidoreductase (rxn04234_c0), EC 1.2.1.3, 1.1.1.70
   H2O + NAD + Perillaldehyde ⇌ 2 H+ + NADH + Perillic acid  (cytosol)
   Genes: KMAKEL_18435 or KMAKEL_18440

23. FACOAL140(ISO) (rxn05247_c0), EC 6.2.1.3
   ATP + CoA + fa1 → AMP + PPi + fa1coa  (cytosol)

24. FACOAL150(anteiso) (rxn05248_c0), EC 6.2.1.3
   ATP + CoA + fa4 → AMP + PPi + fa4coa  (cytosol)

25. FACOAL150(ISO) (rxn05249_c0), EC 6.2.1.3
   ATP + CoA + fa3 → AMP + PPi + fa3coa  (cytosol)

26. FACOAL160(ISO) (rxn05250_c0), EC 6.2.1.3
   ATP + CoA + fa6 → AMP + PPi + fa6coa  (cytosol)

27. FACOAL170(anteiso) (rxn05251_c0), EC 6.2.1.3
   ATP + CoA + fa12 → AMP + PPi + fa12coa  (cytosol)

28. FACOAL170(ISO) (rxn05252_c0), EC 6.2.1.3
   ATP + CoA + fa11 → AMP + PPi + fa11coa  (cytosol)

29. acyl-coenzyme A ligase (rxn05736_c0), EC 6.2.1.3
   ATP + CoA + Myristic acid → H+ + AMP + PPi + Myristoyl-CoA  (cytosol)

30. fatty-acid-CoA ligase (decanoate transport via vectoral Co-A coupling) (rxn08448_c0), EC 6.2.1.3
   ATP [cytosol] + CoA [cytosol] + H+ [extracellular space] + Decanoate [extracellular space] → 2 H+ [cytosol] + AMP [cytosol] + PPi [cytosol] + Decanoyl-CoA [cytosol]

31. fatty-acid-CoA ligase (dodecanoate transport via vectoral Co-A coupling) (rxn08449_c0), EC 6.2.1.3
   ATP [cytosol] + CoA [cytosol] + H+ [extracellular space] + ddca [extracellular space] → 2 H+ [cytosol] + AMP [cytosol] + PPi [cytosol] + Lauroyl-CoA [cytosol]

32. fatty-acid-CoA ligase (tetradecanoate transport via vectoral Co-A coupling) (rxn08450_c0), EC 6.2.1.3
   ATP [cytosol] + CoA [cytosol] + H+ [extracellular space] + Myristic acid [extracellular space] → 2 H+ [cytosol] + AMP [cytosol] + PPi [cytosol] + Myristoyl-CoA [cytosol]

33. fatty-acid-CoA ligase (tetradecenoate transport via vectoral Co-A coupling) (rxn08451_c0), EC 6.2.1.3
   ATP [cytosol] + CoA [cytosol] + H+ [extracellular space] + tetradecenoate [extracellular space] → H+ [cytosol] + AMP [cytosol] + PPi [cytosol] + Tetradecenoyl-CoA [cytosol]

34. fatty-acid-CoA ligase (hexadecanoate transport via vectoral Co-A coupling) (rxn08452_c0), EC 6.2.1.3
   ATP [cytosol] + CoA [cytosol] + H+ [extracellular space] + Palmitate [extracellular space] → 2 H+ [cytosol] + AMP [cytosol] + PPi [cytosol] + Palmitoyl-CoA [cytosol]

35. fatty-acid-CoA ligase (hexadecenoate transport via vectoral Co-A coupling) (rxn08453_c0), EC 6.2.1.3
   ATP [cytosol] + CoA [cytosol] + H+ [extracellular space] + hexadecenoate [extracellular space] → H+ [cytosol] + AMP [cytosol] + PPi [cytosol] + Hexadecenoyl-CoA [cytosol]

36. fatty-acid-CoA ligase (octadecanoate transport via vectoral Co-A coupling) (rxn08454_c0), EC 6.2.1.3
   ATP [cytosol] + CoA [cytosol] + H+ [extracellular space] + ocdca [extracellular space] → 2 H+ [cytosol] + AMP [cytosol] + PPi [cytosol] + strcoa [cytosol]

37. fatty-acid-CoA ligase (octadecenoate transport via vectoral Co-A coupling) (rxn08455_c0), EC 6.2.1.3
   ATP [cytosol] + CoA [cytosol] + H+ [extracellular space] + octadecenoate [extracellular space] → H+ [cytosol] + AMP [cytosol] + PPi [cytosol] + Octadecenoyl-CoA [cytosol]

38. fatty-acid-CoA ligase (hexanoate transport via vectoral Co-A coupling) (rxn08456_c0), EC 6.2.1.3
   ATP [cytosol] + CoA [cytosol] + H+ [extracellular space] + Hexanoate [extracellular space] → 2 H+ [cytosol] + AMP [cytosol] + PPi [cytosol] + Hexanoyl-CoA [cytosol]

39. fatty-acid-CoA ligase (octanoate transport via vectoral Co-A coupling) (rxn08457_c0), EC 6.2.1.3
   ATP [cytosol] + CoA [cytosol] + H+ [extracellular space] + octanoate [extracellular space] → 2 H+ [cytosol] + AMP [cytosol] + PPi [cytosol] + Octanoyl-CoA [cytosol]

40. fatty-acid--CoA ligase (octadecynoate) (rxn09447_c0), EC 6.2.1.3
   ATP + CoA + octadecynoate → AMP + PPi + Octadecynoyl-CoA  (cytosol)

41. acyl-coenzyme A ligase (rxn09449_c0), EC 6.2.1.3
   ATP + CoA + ocdca → H+ + AMP + PPi + strcoa  (cytosol)

42. acyl-coenzyme A ligase (rxn09452_c0), EC 6.2.1.3
   ATP + CoA + ddca → H+ + AMP + PPi + Lauroyl-CoA  (cytosol)

43. fatty-acid--CoA ligase (decanoate), peroxisomal (rxn09453_c0), EC 6.2.1.3
   ATP + CoA + Decanoate → H+ + AMP + PPi + Decanoyl-CoA  (cytosol)

44. 1-octanal dehydrogenase (NAD+) (rxn09975_c0), EC 1.2.1.3, 1.1.1.70
   H2O + NAD + octanal ⇌ 2 H+ + NADH + octanoate  (cytosol)
   Genes: KMAKEL_18435 or KMAKEL_18440

45. octanoyl-CoA ligase (rxn09444_c0), EC 6.2.1.3
   ATP + CoA + octanoate → H+ + AMP + PPi + Octanoyl-CoA  (cytosol)

46. fatty-acid--CoA ligase (Iso-C16:1) (rxn10019_c0), EC 6.2.1.3
   ATP + CoA + Fatty acid (Iso-C16:1) ⇌ H+ + AMP + PPi + Iso-C16:1 CoA  (cytosol)

47. fatty-acid--CoA ligase (anteiso-C17:1) (rxn10020_c0), EC 6.2.1.3
   ATP + CoA + Fatty acid (Anteiso-C17:1) ⇌ H+ + AMP + PPi + Anteiso-C17:1 CoA  (cytosol)

48. fatty-acid--CoA ligase (Iso-C17:1) (rxn10021_c0), EC 6.2.1.3
   ATP + CoA + Fatty acid (Iso-C17:1) ⇌ H+ + AMP + PPi + Iso-C17:1 CoA  (cytosol)

49. fatty-acid--CoA ligase (Iso-C14:0) (rxn10404_c0), EC 6.2.1.3
   ATP + CoA + fa1 → AMP + PPi + Iso-C14:0 CoA  (cytosol)

50. fatty-acid--CoA ligase (anteiso-C15:0) (rxn10405_c0), EC 6.2.1.3
   ATP + CoA + fa4 → AMP + PPi + Anteiso-C15:0 CoA  (cytosol)

51. fatty-acid--CoA ligase (Iso-C15:0) (rxn10406_c0), EC 6.2.1.3
   ATP + CoA + fa3 → AMP + PPi + Iso-C15:0 CoA  (cytosol)

52. fatty-acid--CoA ligase (Iso-C16:0) (rxn10407_c0), EC 6.2.1.3
   ATP + CoA + fa6 → AMP + PPi + Iso-C16:0 CoA  (cytosol)

53. fatty-acid--CoA ligase (Iso-C17:0) (rxn10409_c0), EC 6.2.1.3
   ATP + CoA + fa11 → AMP + PPi + Iso-C17:0 CoA  (cytosol)

54. acyl coa transferase (c18:1(c9)) (rxn12282_c0), EC 6.2.1.3
   ATP + CoA + Oleate → H+ + AMP + PPi + cis-octadec-9-enoyl-coa  (cytosol)

55. aldehyde dehydrogenase, putative / antiquitin, putative (rxn31363_c0), EC 1.2.1.3, 1.1.1.70
   H2O + NADP + Acetaldehyde → 2 H+ + NADPH + Acetate  (cytosol)
   Genes: KMAKEL_18435 or KMAKEL_18440

56. 3-Butyn-1-al:NAD+ oxidoreductase (rxn33160_c0), EC 1.2.1.3, 1.1.1.70
   H2O + NAD + 3-Butyn-1-al ⇌ 2 H+ + NADH + 3-Butynoate  (cytosol)
   Genes: KMAKEL_18435 or KMAKEL_18440

57. ALDEHYDE DEHYDROGENASE (rxn38862_c0), EC 1.2.1.3, 1.1.1.70
   H2O + NAD + 2-Oxopropanal → Pyruvate + 2 H+ + NADH  (cytosol)
   Genes: KMAKEL_18435 or KMAKEL_18440

Genes: KMAKEL_18435, KMAKEL_18440